Model Exported from COBRA Toolbox (emilpaulitz/PCM): MetaCyc:gamma-glutamyl cycle (plant pathway)
Organism: Arabidopsis thaliana
3 reactions and 6 genes.

reaction | equation | compartment | EC | gene rule | PMID
L-cysteinylglycine dipeptidase | H2O, water + Cys-Gly => Glycine + Cysteine | chloroplast | 3.4.11.1, 3.4.11.2, 3.4.11.23, 3.4.13.- | AT4G30910 [At4g30910] or LAP2 [At4g30920] | -
gamma-L-glutamyl-L-cysteine:glycine ligase (ADP-forming) | Adenosine 5-triphosphate + Glycine + gamma-L-Glutamyl-L-cysteine => Adenosine 5-diphosphate + Orthophosphate + Glutathione + 2 H+, proton | chloroplast | 6.3.2.3 | GSH2 [At5g27380] | -
L-glutamate:L-cysteine gamma-ligase (ADP-forming) | Adenosine 5-triphosphate + Glutamate + Cysteine => Adenosine 5-diphosphate + Orthophosphate + gamma-L-Glutamyl-L-cysteine | chloroplast | 6.3.2.2 | LOC115716234 or lcl_NC_044374.1_prot_XP_030500846.1_1415 or lcl_NC_044374.1_prot_XP_030500847.1_1416 | -

Genes: LOC115716234, lcl_NC_044374.1_prot_XP_030500846.1_1415, lcl_NC_044374.1_prot_XP_030500847.1_1416, GSH2, AT4G30910, LAP2